De Novo Triacylglycerol Biosynthesis TG(18:4(6Z,9Z,12Z,15Z)/22:2(13Z,16Z)/22:4(7Z,10Z,13Z,16Z)) (SMP0091429, PW092449)

Organism: Rattus norvegicus
Category: Metabolite Pathway / Metabolic

Description
A triglyceride (TG, triacylglycerol, TAG, or triacylglyceride) is an ester derived from glycerol and three fatty acids. Triglycerides are the main constituents of body fat in humans and other animals, as well as vegetable fat. They are also present in the blood to enable the bidirectional transference of adipose fat and blood glucose from the liver, and are a major component of human skin oils (Wikipedia). De novo biosynthesis of triglycerides is also known as the phosphatidic acid pathway, and it is mainly associated with the liver and adipose tissue. All membrane-localized enzymes are coloured dark green in the image. First, dihydroxyacetone phosphate (or glycerone phosphate) from glycolysis is used by the cytosolic enzyme glycerol-3-phosphate dehydrogenase [NAD(+)] to synthesize sn-glycerol 3-phosphate. Second, the mitochondrial outer membrane enzyme glycerol-3-phosphate acyltransferase esterifies an acyl-group to the sn-1 position of sn-glycerol 3-phosphate to form 1-acyl-sn-glycerol 3-phosphate (lysophosphatidic acid or LPA). The next three steps are localized to the endoplasmic reticulum membrane. The enzyme 1-acyl-sn-glycerol-3-phosphate acyltransferase converts LPA into phosphatidic acid (1,2-diacyl-sn-glycerol 3-phosphate) by esterifying an acyl-group to the sn-2 position of the glycerol backbone. Next, magnesium-dependent phosphatidate phosphatase catalyzes the conversion of phosphatidic acid into diacylglycerol. Last, the enzyme diacylglycerol O-acyltransferase synthesizes triacylglycerol from diacylglycerol and a fatty acyl-CoA.

Proteins
Glycerol-3-phosphate dehydrogenase [NAD(+)] (Gpd1l, D3ZAP9); Glycerol-3-phosphate acyltransferase 2, mitochondrial (Gpat2, D3ZI76); 1-acylglycerol-3-phosphate O-acyltransferase 1; Lipin 2; Diacylglycerol O-acyltransferase 1 (Dgat1, Q9ERM3)

Metabolites
Adrenoyl-CoA; Coenzyme A; DG(18:4(6Z,9Z,12Z,15Z)/22:2(13Z,16Z)/0:0); Dihydroxyacetone phosphate; Docosadienoyl-CoA; Glycerol 3-phosphate; Hydrogen Ion; LPA(18:4(6Z,9Z,12Z,15Z)/0:0); NAD; NADH; PA(18:4(6Z,9Z,12Z,15Z)/22:2(13Z,16Z)); Phosphate; Stearidonoyl-CoA; TG(18:4(6Z,9Z,12Z,15Z)/22:2(13Z,16Z)/22:4(7Z,10Z,13Z,16Z)); Water

Reactions
1. NADH + Dihydroxyacetone phosphate + Hydrogen Ion => NAD + Glycerol 3-phosphate; enzyme: Glycerol-3-phosphate dehydrogenase [NAD(+)], cytoplasmic (Gpd1l)
2. Glycerol 3-phosphate + Stearidonoyl-CoA => Coenzyme A + LPA(18:4(6Z,9Z,12Z,15Z)/0:0); enzyme: Glycerol-3-phosphate acyltransferase 2, mitochondrial (Gpat2)
3. Transport: LPA(18:4(6Z,9Z,12Z,15Z)/0:0) [Mitochondrial Outer Membrane] => LPA(18:4(6Z,9Z,12Z,15Z)/0:0) [Endoplasmic Reticulum Membrane]
4. LPA(18:4(6Z,9Z,12Z,15Z)/0:0) + Docosadienoyl-CoA => Coenzyme A + PA(18:4(6Z,9Z,12Z,15Z)/22:2(13Z,16Z)); enzyme: 1-acylglycerol-3-phosphate O-acyltransferase 1
5. Water + PA(18:4(6Z,9Z,12Z,15Z)/22:2(13Z,16Z)) => DG(18:4(6Z,9Z,12Z,15Z)/22:2(13Z,16Z)/0:0) + Phosphate; enzyme: Lipin 2
6. DG(18:4(6Z,9Z,12Z,15Z)/22:2(13Z,16Z)/0:0) + Adrenoyl-CoA => Coenzyme A + TG(18:4(6Z,9Z,12Z,15Z)/22:2(13Z,16Z)/22:4(7Z,10Z,13Z,16Z)); enzyme: Diacylglycerol O-acyltransferase (Dgat1)

Linked pathways
Glycolysis via Dihydroxyacetone phosphate

References
PMID 15057822, PMID 22673903